Shewanella_sp_S7_bc7_testmultiplegenomes (TheMEMOLab/SalmonMicrobialGenomeAtlas_SMGA): Reactions with no subsystem (part 1 of 3)
Organism: Shewanella sp. S7
300 reactions and 239 genes.

1. ferrocytochrome c hydrogen peroxide oxidoreductase (R_rxn00014), EC 1.11.1.5
   2 H+ + Hydrogen peroxide + 2 Ferrocytochrome c-553 <-> 2 H2O + 2 Ferricytochrome c-553  (cytosol)
   Genes: Shewanella_sp._S7_bc7__testmultiplegenomes.RAST.CDS.628

2. Ferrocytochrome c oxygen oxidoreductase (R_rxn00058), EC 1.7.2.1, 1.9.3.1
   4 H+ + O2 + 4 Ferrocytochrome c-553 -> 2 H2O + 4 Ferricytochrome c-553  (cytosol)
   Genes: Shewanella_sp._S7_bc7__testmultiplegenomes.RAST.CDS.2368 or Shewanella_sp._S7_bc7__testmultiplegenomes.RAST.CDS.2371 or Shewanella_sp._S7_bc7__testmultiplegenomes.RAST.CDS.2369

3. polyphosphate kinase (R_rxn00104), EC 2.7.4.1
   ATP + H+ + Diphosphate <-> ADP + Inorganic triphosphate  (cytosol)
   Genes: Shewanella_sp._S7_bc7__testmultiplegenomes.RAST.CDS.4476

4. Triphosphate phosphohydrolase (R_rxn00106), EC 3.6.1.1, 3.6.1.25
   H2O + Inorganic triphosphate -> 2 H+ + Phosphate + Diphosphate  (cytosol)
   Genes: Shewanella_sp._S7_bc7__testmultiplegenomes.RAST.CDS.1699

5. adenylate kinase Inorganic triphosphate (R_rxn10052)
   AMP + Inorganic triphosphate <-> ADP + Diphosphate  (cytosol)
   Genes: Shewanella_sp._S7_bc7__testmultiplegenomes.RAST.CDS.702

6. R_rxn42230, EC 2.5.1.17
   2 ATP + Reduced-Flavoproteins + 2 Cbi(II) <-> 3 H+ + 2 Inorganic triphosphate + 2 Adenosyl cobinamide + Oxidized-Flavoproteins  (cytosol)
   Genes: Shewanella_sp._S7_bc7__testmultiplegenomes.RAST.CDS.1609

7. D glucose 6 phosphate aldose ketose isomerase (R_rxn00558), EC 5.3.1.9
   D-Glucose 6-phosphate <-> D-Fructose 6-phosphate  (cytosol)
   Genes: Shewanella_sp._S7_bc7__testmultiplegenomes.RAST.CDS.3758

8. Cystathionine L homocysteine lyase deaminating (R_rxn00950), EC 4.4.1.8
   H2O + L-Cystathionine -> Ammonium + Pyruvate + L-Homocysteine  (cytosol)
   Genes: Shewanella_sp._S7_bc7__testmultiplegenomes.RAST.CDS.4479

9. CTP pyruvate 2 O phosphotransferase (R_rxn00411), EC 2.7.1.40
   Pyruvate + CTP -> H+ + Phosphoenolpyruvate + CDP  (cytosol)
   Genes: Shewanella_sp._S7_bc7__testmultiplegenomes.RAST.CDS.189

10. ribonucleoside diphosphate reductase CDP glutaredoxin (R_rxn09233)
   CDP + grxr <-> H2O + DCDP + grxo  (cytosol)
   Genes: Shewanella_sp._S7_bc7__testmultiplegenomes.RAST.CDS.4393

11. phosphoadenylyl sulfate reductase glutaredoxin (R_rxn09069), EC 1.8.4.8
   3'-Phosphoadenylyl sulfate + grxr <-> H+ + Adenosine 3',5'-bisphosphate + Sulfite + grxo  (cytosol)
   Genes: Shewanella_sp._S7_bc7__testmultiplegenomes.RAST.CDS.4393

12. ribonucleoside diphosphate reductase ADP glutaredoxin (R_rxn09231)
   ADP + grxr <-> H2O + DADP + grxo  (cytosol)
   Genes: Shewanella_sp._S7_bc7__testmultiplegenomes.RAST.CDS.4393

13. Guanylate kinase (R_rxn09562)
   H+ + GMP + DATP <-> GDP + DADP  (cytosol)
   Genes: Shewanella_sp._S7_bc7__testmultiplegenomes.RAST.CDS.2977

14. ribonucleoside diphosphate reductase UDP glutaredoxin (R_rxn09234)
   UDP + grxr <-> H2O + DUDP + grxo  (cytosol)
   Genes: Shewanella_sp._S7_bc7__testmultiplegenomes.RAST.CDS.4393

15. Adenosine 3 5 bisphosphate 3 phosphohydrolase (R_rxn00137), EC 3.1.3.7
   H2O + Adenosine 3',5'-bisphosphate -> Phosphate + AMP  (cytosol)
   Genes: Shewanella_sp._S7_bc7__testmultiplegenomes.RAST.CDS.2780 or Shewanella_sp._S7_bc7__testmultiplegenomes.RAST.CDS.4124

16. UTP pyruvate 2 O phosphotransferase (R_rxn00460), EC 2.7.1.40
   Pyruvate + UTP -> H+ + UDP + Phosphoenolpyruvate  (cytosol)
   Genes: Shewanella_sp._S7_bc7__testmultiplegenomes.RAST.CDS.189

17. 3 Phospho D glyceroyl phosphate phosphohydrolase (R_rxn01103), EC 3.6.1.7
   H2O + 3-Phospho-D-glyceroyl phosphate -> H+ + Phosphate + 3-Phospho-D-glycerate  (cytosol)
   Genes: Shewanella_sp._S7_bc7__testmultiplegenomes.RAST.CDS.4529 or Shewanella_sp._S7_bc7__testmultiplegenomes.RAST.CDS.480

18. Acetyl CoA maltose O acetyltransferase (R_rxn01133), EC 2.3.1.79
   Maltose + Acetyl-CoA -> CoA + Acetyl-maltose  (cytosol)
   Genes: Shewanella_sp._S7_bc7__testmultiplegenomes.RAST.CDS.780 or Shewanella_sp._S7_bc7__testmultiplegenomes.RAST.CDS.1731

19. Dihydrolipoamide NAD plus oxidoreductase (R_rxn01241), EC 1.8.1.4
   NAD+ + Dihydrolipoamide <-> H+ + NADH + Lipoamide  (cytosol)
   Genes: Shewanella_sp._S7_bc7__testmultiplegenomes.RAST.CDS.2046 or Shewanella_sp._S7_bc7__testmultiplegenomes.RAST.CDS.2046

20. 3 Hydroxy 2 methylpropanoate NAD plus oxidoreductase (R_rxn01480), EC 1.1.1.31
   NAD+ + 3-Hydroxy-2-methylpropanoate <-> H+ + NADH + 2-Methyl-3-oxopropanoate  (cytosol)
   Genes: (Shewanella_sp._S7_bc7__testmultiplegenomes.RAST.CDS.2614 or Shewanella_sp._S7_bc7__testmultiplegenomes.RAST.CDS.914) or Shewanella_sp._S7_bc7__testmultiplegenomes.RAST.CDS.4152

21. 2 Methyl 3 oxopropanoate NAD plus oxidoreductase CoA propanoylating (R_rxn00671), EC 1.2.1.27
   NAD+ + CoA + 2-Methyl-3-oxopropanoate <-> CO2 + NADH + Propanoyl-CoA  (cytosol)
   Genes: Shewanella_sp._S7_bc7__testmultiplegenomes.RAST.CDS.4148

22. Branched chain acyl CoA dehydrogenase (R_rxn02270), EC 1.3.99.12
   FADH2 + Trans-2-Methylbut-2-enoyl-CoA -> H+ + FAD + 2-Methylbutanoyl-CoA  (cytosol)
   Genes: Shewanella_sp._S7_bc7__testmultiplegenomes.RAST.CDS.4149

23. O Succinylbenzoyl CoA 1 4 dihydroxy 2 naphthoate lyase (R_rxn02898), EC 4.1.3.36
   O-Succinylbenzoyl-CoA -> CoA + 1,4-Dihydroxy-2-naphthoate  (cytosol)
   Genes: Shewanella_sp._S7_bc7__testmultiplegenomes.RAST.CDS.2567

24. S 2 Aceto 2 hydroxybutanoate pyruvate lyase carboxylating (R_rxn03194), EC 2.2.1.6
   Hydroxy ethyl Thiamin diphosphate + 2-Oxobutanoate <-> Thiamine diphosphate + (S)-2-Aceto-2-hydroxybutanoate  (cytosol)
   Genes: (Shewanella_sp._S7_bc7__testmultiplegenomes.RAST.CDS.2166 or Shewanella_sp._S7_bc7__testmultiplegenomes.RAST.CDS.457) and (Shewanella_sp._S7_bc7__testmultiplegenomes.RAST.CDS.2165 or Shewanella_sp._S7_bc7__testmultiplegenomes.RAST.CDS.458)

25. GramNegativeBiomass auto biomass (bio1)
   40.1102 ATP + 35.5403 H2O + 0.00280616 Thiamine diphosphate + 0.00280616 Riboflavin + 0.00280616 Fe2+ + 0.00280616 Iron (Fe3+) + 0.00280616 NAD+ + 0.00280616 NADP+ + 0.219088 L-Glutamate + 0.219088 L-Glutamine + 0.00280616 Reduced glutathione + 0.00280616 CoA + 0.0908319 UTP + 0.00280616 FMN + 0.00280616 FAD + 0.00280616 Pyridoxal 5'-phosphate + 0.127801 L-Methionine + 0.00280616 S-Adenosyl-L-methionine + 0.179456 L-Serine + 0.427934 L-Alanine + 0.00280616 Protoheme + 0.135407 GTP + 0.200831 L-Aspartate + 0.50987 Glycine + 0.00280616 UDP-N-acetyl-D-glucosamine + 0.285438 L-Lysine + 0.200831 L-Asparagine + 0.0841036 CTP + 0.00280616 Sulfate + 0.246697 L-Arginine + 0.00280616 Putrescine + 0.0472019 L-Tryptophan + 0.154519 L-Phenylalanine + 0.120677 L-Tyrosine + 0.211073 L-Threonine + 0.0761465 L-Cysteine + 0.00280616 5,6,7,8-Tetrahydrofolate + 0.00280616 10-Formyltetrahydrofolate + 0.00280616 5-Methyltetrahydrofolate + 0.00280616 Biotin + 0.375389 L-Leucine + 0.0175275 DATP + 0.0792636 L-Histidine + 0.352233 L-Valine + 0.184355 L-Proline + 0.00280616 Adenosylcobalamin + 0.0145154 DGTP + 0.00280616 Spermidine + 0.0175275 DTTP + 0.241799 L-Isoleucine + 0.0145154 DCTP + 0.00280616 Siroheme + 0.0250106 Undecaprenyl diphosphate + 0.00280616 Zinc + 0.00280616 Potassium + 0.00280616 ACP + 0.00280616 Calcium + 0.00280616 Copper + 0.00280616 Magnesium + 0.0311453 Phosphatidylethanolamine (dioctadecanoyl, n-C18:0) + 0.0311453 Phosphatidylglycerol (dioctadecanoyl, n-C18:0) + 0.00280616 Co2+ + 0.00280616 Ubiquinone-8 + 0.00280616 Menaquinone 8 + 0.00280616 2-Demethylmenaquinone 8 + 0.0250106 PGP + proteinsynth + dnarep + rnatrans + 0.0311453 Cardiolipin (tetraoctadecanoyl, n-C18:0) + 0.0250106 Core oligosaccharide lipid A + 0.00280616 Chloride + 0.00280616 Manganese -> 40 H+ + 40 ADP + 39.9972 Phosphate + Biomass: total + 0.484604 Diphosphate + 0.00280616 5,6-Dimethylbenzimidazole + 0.00280616 Cobinamide + 0.00280616 Apoprotein + 0.0250106 PGPm1  (cytosol)

26. Peptidoglycan subunit synthesis (R_rxn10199)
   Undecaprenyl-diphospho-N-acetylmuramoyl-(N-acetylglucosamine)-L-ala-D-glu-meso-2,6-diaminopimeloyl-D-ala-D-ala + PGPm1 <-> Undecaprenyl diphosphate + PGP  (cytosol)
   Genes: Shewanella_sp._S7_bc7__testmultiplegenomes.RAST.CDS.2265 or Shewanella_sp._S7_bc7__testmultiplegenomes.RAST.CDS.1856

27. ATP L selenomethione S adenosyltransferase (R_rxn03264), EC 2.5.1.6
   ATP + H2O + Selenomethionine -> H+ + Phosphate + Diphosphate + Se-Adenosylselenomethionine  (cytosol)
   Genes: Shewanella_sp._S7_bc7__testmultiplegenomes.RAST.CDS.3519

28. dTDP 6 deoxy L mannose NADP plus 4 oxidoreductase (R_rxn03269), EC 1.1.1.133
   NADP+ + gdprmn <-> H+ + NADPH + gdpormn  (cytosol)
   Genes: Shewanella_sp._S7_bc7__testmultiplegenomes.RAST.CDS.3059 or Shewanella_sp._S7_bc7__testmultiplegenomes.RAST.CDS.4123

29. Undecaprenyl diphospho N acetylmuramoyl N acetylglucosamine (R_rxn03406), EC 6.3.1.2
   ATP + Ammonium + Undecaprenyl-diphospho-N-acetylmuramoyl-(N-acetylglucosamine)-L-alanyl-D-glutamyl-L-lysyl-D-alanyl-D-alanine -> H+ + ADP + Phosphate + Undecaprenyl-diphospho-N-acetylmuramoyl-(N-acetylglucosamine)-L-alanyl-D-glutaminyl-L-lysyl-D-alanyl-D-alanine  (cytosol)
   Genes: Shewanella_sp._S7_bc7__testmultiplegenomes.RAST.CDS.2920 or Shewanella_sp._S7_bc7__testmultiplegenomes.RAST.CDS.199

30. Undecaprenyl diphospho N acetylmuramoyl N acetylglucosamine (R_rxn03409), EC 6.3.1.2
   ATP + Ammonium + Undecaprenyl-diphospho-N-acetylmuramoyl-(N-acetylglucosamine)-L-ala-D-glu-meso-2,6-diaminopimeloyl-D-ala-D-ala -> H+ + ADP + Phosphate + Undecaprenyl-diphospho-N-acetylmuramoyl-(N-acetylglucosamine)-L-alanyl-D-glutaminyl-meso-2,6-diaminopimeloyl-D-alanyl-D-alanine  (cytosol)
   Genes: Shewanella_sp._S7_bc7__testmultiplegenomes.RAST.CDS.2920 or Shewanella_sp._S7_bc7__testmultiplegenomes.RAST.CDS.199

31. R05613 (R_rxn03892), EC 2.5.1.-, 2.5.1.33
   Isopentenyl diphosphate + All trans Pentaprenyl diphosphate -> H+ + Diphosphate + All trans Hexaprenyl diphosphate  (cytosol)
   Genes: Shewanella_sp._S7_bc7__testmultiplegenomes.RAST.CDS.3677

32. R05612 (R_rxn03891), EC 2.5.1.-, 2.5.1.30
   Isopentenyl diphosphate + All trans Hexaprenyl diphosphate -> H+ + Diphosphate + All-trans-Heptaprenyl diphosphate  (cytosol)
   Genes: Shewanella_sp._S7_bc7__testmultiplegenomes.RAST.CDS.3677

33. nitric oxide NADPH2 oxygen oxidoreductase (R_rxn03990), EC 1.14.12.17
   2 O2 + NADH + 2 Nitric oxide -> H+ + NAD+ + 2 Nitrate  (cytosol)
   Genes: Shewanella_sp._S7_bc7__testmultiplegenomes.RAST.CDS.3728

34. nitric oxide NADPH2 oxygen oxidoreductase (R_rxn03991), EC 1.14.12.17
   2 O2 + NADPH + 2 Nitric oxide -> H+ + NADP+ + 2 Nitrate  (cytosol)
   Genes: Shewanella_sp._S7_bc7__testmultiplegenomes.RAST.CDS.3728

35. R06063 (R_rxn04132)
   H2O + 5-Hydroxyisourate -> H+ + CO2 + alltn_R  (cytosol)
   Genes: unknown gene

36. R06064 (R_rxn04133)
   H2O + 5-Hydroxyisourate -> H+ + CO2 + Allantoin  (cytosol)
   Genes: unknown gene

37. FACOAL140ISO (R_rxn05247), EC 6.2.1.3
   ATP + CoA + Fatty acid (Iso-C14:0) -> Diphosphate + AMP + itdcoa  (cytosol)
   Genes: Shewanella_sp._S7_bc7__testmultiplegenomes.RAST.CDS.2666 or Shewanella_sp._S7_bc7__testmultiplegenomes.RAST.CDS.771 or Shewanella_sp._S7_bc7__testmultiplegenomes.RAST.CDS.2973 or Shewanella_sp._S7_bc7__testmultiplegenomes.RAST.CDS.4511 or Shewanella_sp._S7_bc7__testmultiplegenomes.RAST.CDS.3668

38. isotetradecanoyl glycerol 3 phosphate O acyltransferase (R_rxn10207), EC 2.3.1.15
   Glycerol 3-phosphate + itdcoa -> CoA + 1itdecg3p  (cytosol)
   Genes: Shewanella_sp._S7_bc7__testmultiplegenomes.RAST.CDS.2365

39. FACOAL150anteiso (R_rxn05248), EC 6.2.1.3
   ATP + CoA + Fatty acid (Anteiso-C15:0) -> Diphosphate + AMP + aipdcoa  (cytosol)
   Genes: Shewanella_sp._S7_bc7__testmultiplegenomes.RAST.CDS.3668 or Shewanella_sp._S7_bc7__testmultiplegenomes.RAST.CDS.2973 or Shewanella_sp._S7_bc7__testmultiplegenomes.RAST.CDS.4511 or Shewanella_sp._S7_bc7__testmultiplegenomes.RAST.CDS.771 or Shewanella_sp._S7_bc7__testmultiplegenomes.RAST.CDS.2666

40. anteisopentadecanoyl glycerol 3 phosphate O acyltransferase (R_rxn10209), EC 2.3.1.15
   Glycerol 3-phosphate + aipdcoa -> CoA + 1aipdecg3p  (cytosol)
   Genes: Shewanella_sp._S7_bc7__testmultiplegenomes.RAST.CDS.2365

41. FACOAL150ISO (R_rxn05249), EC 6.2.1.3
   ATP + CoA + Fatty acid (Iso-C15:0) -> Diphosphate + AMP + ipdcoa  (cytosol)
   Genes: Shewanella_sp._S7_bc7__testmultiplegenomes.RAST.CDS.4511 or Shewanella_sp._S7_bc7__testmultiplegenomes.RAST.CDS.2973 or Shewanella_sp._S7_bc7__testmultiplegenomes.RAST.CDS.771 or Shewanella_sp._S7_bc7__testmultiplegenomes.RAST.CDS.2666 or Shewanella_sp._S7_bc7__testmultiplegenomes.RAST.CDS.3668

42. isopentadecanoyl glycerol 3 phosphate O acyltransferase (R_rxn10208), EC 2.3.1.15
   Glycerol 3-phosphate + ipdcoa -> CoA + 1ipdecg3p  (cytosol)
   Genes: Shewanella_sp._S7_bc7__testmultiplegenomes.RAST.CDS.2365

43. FACOAL160ISO (R_rxn05250), EC 6.2.1.3
   ATP + CoA + Fatty acid (iso-C16:0) -> Diphosphate + AMP + ihdcoa  (cytosol)
   Genes: Shewanella_sp._S7_bc7__testmultiplegenomes.RAST.CDS.3668 or Shewanella_sp._S7_bc7__testmultiplegenomes.RAST.CDS.2666 or Shewanella_sp._S7_bc7__testmultiplegenomes.RAST.CDS.2973 or Shewanella_sp._S7_bc7__testmultiplegenomes.RAST.CDS.4511 or Shewanella_sp._S7_bc7__testmultiplegenomes.RAST.CDS.771

44. isohexadecanoyl glycerol 3 phosphate O acyltransferase (R_rxn10210), EC 2.3.1.15
   Glycerol 3-phosphate + ihdcoa -> CoA + 1ihdecg3p  (cytosol)
   Genes: Shewanella_sp._S7_bc7__testmultiplegenomes.RAST.CDS.2365

45. FACOAL170anteiso (R_rxn05251), EC 6.2.1.3
   ATP + CoA + Fatty acid (Anteiso-C17:0) -> Diphosphate + AMP + aihpdcoa  (cytosol)
   Genes: Shewanella_sp._S7_bc7__testmultiplegenomes.RAST.CDS.3668 or Shewanella_sp._S7_bc7__testmultiplegenomes.RAST.CDS.2666 or Shewanella_sp._S7_bc7__testmultiplegenomes.RAST.CDS.771 or Shewanella_sp._S7_bc7__testmultiplegenomes.RAST.CDS.2973 or Shewanella_sp._S7_bc7__testmultiplegenomes.RAST.CDS.4511

46. anteisoheptadecanoyl glycerol 3 phosphate O acyltransferase (R_rxn10206), EC 2.3.1.15
   Glycerol 3-phosphate + aihpdcoa -> CoA + 1aihpdecg3p  (cytosol)
   Genes: Shewanella_sp._S7_bc7__testmultiplegenomes.RAST.CDS.2365

47. FACOAL170ISO (R_rxn05252), EC 6.2.1.3
   ATP + CoA + Fatty acid (Iso-C17:0) -> Diphosphate + AMP + ihpdcoa  (cytosol)
   Genes: Shewanella_sp._S7_bc7__testmultiplegenomes.RAST.CDS.3668 or Shewanella_sp._S7_bc7__testmultiplegenomes.RAST.CDS.771 or Shewanella_sp._S7_bc7__testmultiplegenomes.RAST.CDS.4511 or Shewanella_sp._S7_bc7__testmultiplegenomes.RAST.CDS.2973 or Shewanella_sp._S7_bc7__testmultiplegenomes.RAST.CDS.2666

48. isoheptadecanoyl glycerol 3 phosphate O acyltransferase (R_rxn10205), EC 2.3.1.15
   Glycerol 3-phosphate + ihpdcoa -> CoA + 1ihpdecg3p  (cytosol)
   Genes: Shewanella_sp._S7_bc7__testmultiplegenomes.RAST.CDS.2365

49. 4 methyl 3 hydroxy hexanoyl ACP hydro lyase (R_rxn05361), EC 4.2.1.0
   4-methyl-3-hydroxy-hexanoyl-ACP <-> H2O + 4mthex2eACP  (cytosol)
   Genes: Shewanella_sp._S7_bc7__testmultiplegenomes.RAST.CDS.4111 or Shewanella_sp._S7_bc7__testmultiplegenomes.RAST.CDS.723

50. 6 methyl 3 hydroxy octanoyl ACP hydro lyase (R_rxn05365), EC 4.2.1.0
   6m3hocACP <-> H2O + 6mtoct2eACP  (cytosol)
   Genes: Shewanella_sp._S7_bc7__testmultiplegenomes.RAST.CDS.723

51. 8 methyl 3 hydroxy decanoyl ACP hydro lyase (R_rxn05369), EC 4.2.1.0
   8m3hdcaACP <-> H2O + 8mtdec2eACP  (cytosol)
   Genes: Shewanella_sp._S7_bc7__testmultiplegenomes.RAST.CDS.723

52. 10 methyl 3 hydroxy dodecanoyl ACP hydro lyase (R_rxn05373), EC 4.2.1.0
   10m3hddcaACP <-> H2O + 10mtddec2eACP  (cytosol)
   Genes: Shewanella_sp._S7_bc7__testmultiplegenomes.RAST.CDS.4111 or Shewanella_sp._S7_bc7__testmultiplegenomes.RAST.CDS.723

53. 12 methyl 3 hydroxy tetra decanoyl ACP hydro lyase (R_rxn05377), EC 4.2.1.0
   12m3hmyrsACP <-> H2O + 12mtmrs2eACP  (cytosol)
   Genes: Shewanella_sp._S7_bc7__testmultiplegenomes.RAST.CDS.723

54. 14 methyl 3 hydroxy hexa decanoyl ACP hydro lyase (R_rxn05381), EC 4.2.1.0
   14m3hpalmACP <-> H2O + 14mtpalm2eACP  (cytosol)
   Genes: Shewanella_sp._S7_bc7__testmultiplegenomes.RAST.CDS.4111 or Shewanella_sp._S7_bc7__testmultiplegenomes.RAST.CDS.723

55. 5 methyl 3 hydroxy hexanoyl ACP hydro lyase (R_rxn05386), EC 4.2.1.0
   5m3hhexACP <-> H2O + 5mthex2eACP  (cytosol)
   Genes: Shewanella_sp._S7_bc7__testmultiplegenomes.RAST.CDS.4111 or Shewanella_sp._S7_bc7__testmultiplegenomes.RAST.CDS.723

56. 7 methyl 3 hydroxy octanoyl ACP hydro lyase (R_rxn05390), EC 4.2.1.0
   7m3hocACP <-> H2O + 7mtoct2eACP  (cytosol)
   Genes: Shewanella_sp._S7_bc7__testmultiplegenomes.RAST.CDS.4111 or Shewanella_sp._S7_bc7__testmultiplegenomes.RAST.CDS.723

57. 9 methyl 3 hydroxy decanoyl ACP hydro lyase (R_rxn05394), EC 4.2.1.0
   9m3hdcaACP <-> H2O + 9mtdec2eACP  (cytosol)
   Genes: Shewanella_sp._S7_bc7__testmultiplegenomes.RAST.CDS.723

58. 11 methyl 3 hydroxy dodecanoyl ACP hydro lyase (R_rxn05398), EC 4.2.1.0
   11m3hddcaACP <-> H2O + 11mtddec2eACP  (cytosol)
   Genes: Shewanella_sp._S7_bc7__testmultiplegenomes.RAST.CDS.723 or Shewanella_sp._S7_bc7__testmultiplegenomes.RAST.CDS.4111

59. 13 methyl 3 hydroxy tetra decanoyl ACP hydro lyase (R_rxn05402), EC 4.2.1.0
   13m3hmyrsACP <-> H2O + 13mtmrs2eACP  (cytosol)
   Genes: Shewanella_sp._S7_bc7__testmultiplegenomes.RAST.CDS.723

60. 15 methyl 3 hydroxy hexa decanoyl ACP hydro lyase (R_rxn05406), EC 4.2.1.0
   15m3hpalmACP <-> H2O + 15mtpalm2eACP  (cytosol)
   Genes: Shewanella_sp._S7_bc7__testmultiplegenomes.RAST.CDS.723 or Shewanella_sp._S7_bc7__testmultiplegenomes.RAST.CDS.4111

61. Acyl carrier protein acetyltransferase (R_rxn05457)
   CoA + Myristoyl-ACP (n-C14:0ACP) <-> Tetradecanoyl-CoA (n-C14:0CoA) + ACP  (cytosol)
   Genes: Shewanella_sp._S7_bc7__testmultiplegenomes.RAST.CDS.4358

62. stearyl ACP acyl carrier protein transferase (R_rxn05459), EC 2.3.1.3
   H+ + CoA + Octadecanoyl-ACP (n-C18:0ACP) <-> ACP + Stearoyl-CoA (n-C18:0CoA)  (cytosol)
   Genes: Shewanella_sp._S7_bc7__testmultiplegenomes.RAST.CDS.4358

63. acyl acyl carrier protein synthetase n C14 1 (R_rxn08015), EC 6.2.1.20
   ATP + ACP + Tetradecenoate (n-C14:1) -> 2 H+ + Diphosphate + AMP + Cis-tetradec-7-enoyl-[acyl-carrier protein] (n-C14:1)  (cytosol)
   Genes: Shewanella_sp._S7_bc7__testmultiplegenomes.RAST.CDS.4360 or Shewanella_sp._S7_bc7__testmultiplegenomes.RAST.CDS.2963 or Shewanella_sp._S7_bc7__testmultiplegenomes.RAST.CDS.2962

64. glycerol 3 phosphate acyltransferase C14 1 (R_rxn08548), EC 2.3.1.15
   2 H+ + Glycerol 3-phosphate + Cis-tetradec-7-enoyl-[acyl-carrier protein] (n-C14:1) -> ACP + 1-tetradec-7-enoyl-sn-glycerol 3-phosphate  (cytosol)
   Genes: Shewanella_sp._S7_bc7__testmultiplegenomes.RAST.CDS.2365 or (Shewanella_sp._S7_bc7__testmultiplegenomes.RAST.CDS.4360 or Shewanella_sp._S7_bc7__testmultiplegenomes.RAST.CDS.2962 or Shewanella_sp._S7_bc7__testmultiplegenomes.RAST.CDS.2963)

65. Lysophospholipase L1 2 acylglycerophosphotidate n C14 1 periplasm (R_rxn08798), EC 3.1.1.5
   H2O + 1-tetradec-7-enoyl-sn-glycerol 3-phosphate -> 2 H+ + Glycerol 3-phosphate + Tetradecenoate (n-C14:1)  (cytosol)
   Genes: Shewanella_sp._S7_bc7__testmultiplegenomes.RAST.CDS.2563

66. glycerol 3 phosphate acyltransferase C12 0 (R_rxn08546), EC 2.3.1.15
   Glycerol 3-phosphate + Dodecanoyl-ACP (n-C12:0ACP) -> ACP + 1-dodecanoyl-sn-glycerol 3-phosphate  (cytosol)
   Genes: Shewanella_sp._S7_bc7__testmultiplegenomes.RAST.CDS.2365 or (Shewanella_sp._S7_bc7__testmultiplegenomes.RAST.CDS.4360 or Shewanella_sp._S7_bc7__testmultiplegenomes.RAST.CDS.2962 or Shewanella_sp._S7_bc7__testmultiplegenomes.RAST.CDS.2963)

67. Lysophospholipase L1 2 acylglycerophosphotidate n C12 0 periplasm (R_rxn08796), EC 3.1.1.5
   H2O + 1-dodecanoyl-sn-glycerol 3-phosphate <-> H+ + Glycerol 3-phosphate + Dodecanoate (n-C12:0)  (cytosol)
   Genes: Shewanella_sp._S7_bc7__testmultiplegenomes.RAST.CDS.2563

68. laurate acyl carrier protein ligase (R_rxn08020), EC 6.2.1.20
   ATP + ACP + Dodecanoate (n-C12:0) -> H+ + Diphosphate + AMP + Dodecanoyl-ACP (n-C12:0ACP)  (cytosol)
   Genes: (Shewanella_sp._S7_bc7__testmultiplegenomes.RAST.CDS.2963 or Shewanella_sp._S7_bc7__testmultiplegenomes.RAST.CDS.2962 or Shewanella_sp._S7_bc7__testmultiplegenomes.RAST.CDS.4360) or Shewanella_sp._S7_bc7__testmultiplegenomes.RAST.CDS.2783

69. Lysophospholipase L1 2 acylglycerophosphoethanolamine n C12 0 periplasm (R_rxn08803), EC 3.1.1.5
   H2O + 1-Acyl-sn-glycero-3-phosphoethanolamine (n-C12:0) <-> H+ + Sn-Glycero-3-phosphoethanolamine + Dodecanoate (n-C12:0)  (cytosol)
   Genes: Shewanella_sp._S7_bc7__testmultiplegenomes.RAST.CDS.2563

70. Lysophospholipase L1 2 acylglycerophosphoglycerol n C12 0 periplasm (R_rxn08810), EC 3.1.1.5
   H2O + 1-Acyl-sn-glycero-3-phosphoglycerol (n-C12:0) <-> H+ + Dodecanoate (n-C12:0) + Glycerophosphoglycerol  (cytosol)
   Genes: Shewanella_sp._S7_bc7__testmultiplegenomes.RAST.CDS.2563

71. Lysophospholipase L2 2 acylglycerophosphotidate n C12 0 (R_rxn08817), EC 3.1.1.5
   H2O + 2-dodecanoyl-sn-glycerol 3-phosphate <-> 2 H+ + Glycerol 3-phosphate + Dodecanoate (n-C12:0)  (cytosol)
   Genes: Shewanella_sp._S7_bc7__testmultiplegenomes.RAST.CDS.2563

72. Lysophospholipase L2 2 acylglycerophosphoethanolamine n C12 0 (R_rxn08838), EC 3.1.1.5
   H2O + 2-Acyl-sn-glycero-3-phosphoethanolamine (n-C12:0) <-> H+ + Sn-Glycero-3-phosphoethanolamine + Dodecanoate (n-C12:0)  (cytosol)
   Genes: Shewanella_sp._S7_bc7__testmultiplegenomes.RAST.CDS.2563

73. Lysophospholipase L2 2 acylglycerophosphoglycerol n C12 0 (R_rxn08845), EC 3.1.1.5
   H2O + 2-Acyl-sn-glycero-3-phosphoglycerol (n-C12:0) <-> H+ + Dodecanoate (n-C12:0) + Glycerophosphoglycerol  (cytosol)
   Genes: Shewanella_sp._S7_bc7__testmultiplegenomes.RAST.CDS.2563

74. Glycerophosphodiester phosphodiesterase (R_rxn08669), EC 3.1.4.46
   H2O + Glycerophosphoglycerol -> H+ + Glycerol 3-phosphate + Glycerol  (cytosol)
   Genes: Shewanella_sp._S7_bc7__testmultiplegenomes.RAST.CDS.1896 or Shewanella_sp._S7_bc7__testmultiplegenomes.RAST.CDS.2687 or Shewanella_sp._S7_bc7__testmultiplegenomes.RAST.CDS.1758

75. glycerol 3 phosphate acyltransferase C14 0 (R_rxn08547), EC 2.3.1.15
   Glycerol 3-phosphate + Myristoyl-ACP (n-C14:0ACP) -> ACP + 1-tetradecanoyl-sn-glycerol 3-phosphate  (cytosol)
   Genes: Shewanella_sp._S7_bc7__testmultiplegenomes.RAST.CDS.2365

76. 1 tetradecanoyl sn glycerol 3 phosphate O acyltransferase n C14 0 (R_rxn08084), EC 2.3.1.51
   H+ + Myristoyl-ACP (n-C14:0ACP) + 1-tetradecanoyl-sn-glycerol 3-phosphate -> ACP + 1,2-ditetradecanoyl-sn-glycerol 3-phosphate  (cytosol)
   Genes: Shewanella_sp._S7_bc7__testmultiplegenomes.RAST.CDS.1913

77. palmitate acyl carrier protein ligase (R_rxn08016), EC 6.2.1.20
   ATP + Hexadecanoate (n-C16:0) + ACP -> 2 H+ + Diphosphate + AMP + Palmitoyl-ACP (n-C16:0ACP)  (cytosol)
   Genes: Shewanella_sp._S7_bc7__testmultiplegenomes.RAST.CDS.2783

78. 3 Oxooctodecanoyl ACP malonyl acyl carrier protein C acyltransferase decarboxylating (R_rxn05460), EC 2.3.1.0
   Palmitoyl-ACP (n-C16:0ACP) + Malonyl-[acyl-carrier protein] -> CO2 + ACP + 3ooctdecACP  (cytosol)
   Genes: Shewanella_sp._S7_bc7__testmultiplegenomes.RAST.CDS.817 or Shewanella_sp._S7_bc7__testmultiplegenomes.RAST.CDS.899 or Shewanella_sp._S7_bc7__testmultiplegenomes.RAST.CDS.4361 or Shewanella_sp._S7_bc7__testmultiplegenomes.RAST.CDS.2951 or Shewanella_sp._S7_bc7__testmultiplegenomes.RAST.CDS.2965

79. 3 Hydroxyoctodecanoyl ACP NADP plus oxidoreductase (R_rxn05461), EC 1.1.1.0
   H+ + NADPH + 3ooctdecACP <-> NADP+ + 3hoctdecACP  (cytosol)
   Genes: Shewanella_sp._S7_bc7__testmultiplegenomes.RAST.CDS.4359

80. trans Octodec 2 enoyl ACP hydro lyase (R_rxn05462), EC 4.2.1.0
   3hoctdecACP <-> H2O + Trans-octadec-2-enoyl-[acyl-carrier protein]  (cytosol)
   Genes: Shewanella_sp._S7_bc7__testmultiplegenomes.RAST.CDS.4111

81. 3 hydroxyacyl acyl carrier protein dehydratase n C18 0 (R_rxn07979), EC 4.2.1.61
   (R)-3-Hydroxyoctadecanoyl-[acyl-carrier protein] <-> H2O + Trans-octadec-2-enoyl-[acyl-carrier protein]  (cytosol)
   Genes: Shewanella_sp._S7_bc7__testmultiplegenomes.RAST.CDS.4111

82. acyl acyl carrier protein synthetase n C16 1 (R_rxn08017), EC 6.2.1.20
   ATP + ACP + Hexadecenoate (n-C16:1) -> 2 H+ + Diphosphate + AMP + Cis-hexadec-9-enoyl-[acyl-carrier protein] (n-C16:1)  (cytosol)
   Genes: Shewanella_sp._S7_bc7__testmultiplegenomes.RAST.CDS.2783 or (Shewanella_sp._S7_bc7__testmultiplegenomes.RAST.CDS.4360 or Shewanella_sp._S7_bc7__testmultiplegenomes.RAST.CDS.2963 or Shewanella_sp._S7_bc7__testmultiplegenomes.RAST.CDS.2962)

83. glycerol 3 phosphate acyltransferase C16 1 (R_rxn08550), EC 2.3.1.15
   2 H+ + Glycerol 3-phosphate + Cis-hexadec-9-enoyl-[acyl-carrier protein] (n-C16:1) -> ACP + 1-hexadec-9-enoyl-sn-glycerol 3-phosphate  (cytosol)
   Genes: Shewanella_sp._S7_bc7__testmultiplegenomes.RAST.CDS.2365

84. Lysophospholipase L1 2 acylglycerophosphotidate n C16 1 periplasm (R_rxn08800), EC 3.1.1.5
   H2O + 1-hexadec-9-enoyl-sn-glycerol 3-phosphate <-> 2 H+ + Glycerol 3-phosphate + Hexadecenoate (n-C16:1)  (cytosol)
   Genes: Shewanella_sp._S7_bc7__testmultiplegenomes.RAST.CDS.2563

85. glycerol 3 phosphate acyltransferase C16 0 (R_rxn08549), EC 2.3.1.15
   2 H+ + Glycerol 3-phosphate + Palmitoyl-ACP (n-C16:0ACP) -> ACP + 1-hexadecanoyl-sn-glycerol 3-phosphate  (cytosol)
   Genes: Shewanella_sp._S7_bc7__testmultiplegenomes.RAST.CDS.2365 or (Shewanella_sp._S7_bc7__testmultiplegenomes.RAST.CDS.2962 or Shewanella_sp._S7_bc7__testmultiplegenomes.RAST.CDS.2963 or Shewanella_sp._S7_bc7__testmultiplegenomes.RAST.CDS.4360)

86. Lysophospholipase L1 2 acylglycerophosphotidate n C16 0 periplasm (R_rxn08799), EC 3.1.1.5
   H2O + 1-hexadecanoyl-sn-glycerol 3-phosphate <-> 2 H+ + Glycerol 3-phosphate + Hexadecanoate (n-C16:0)  (cytosol)
   Genes: Shewanella_sp._S7_bc7__testmultiplegenomes.RAST.CDS.2563

87. glycerol 3 phosphate acyltransferase C18 0 (R_rxn08551), EC 2.3.1.15
   H+ + Glycerol 3-phosphate + Octadecanoyl-ACP (n-C18:0ACP) -> ACP + 1-octadecanoyl-sn-glycerol 3-phosphate  (cytosol)
   Genes: Shewanella_sp._S7_bc7__testmultiplegenomes.RAST.CDS.2365

88. Lysophospholipase L1 2 acylglycerophosphotidate n C18 0 periplasm (R_rxn08801), EC 3.1.1.5
   H2O + 1-octadecanoyl-sn-glycerol 3-phosphate <-> H+ + Glycerol 3-phosphate + Octadecanoate (n-C18:0)  (cytosol)
   Genes: Shewanella_sp._S7_bc7__testmultiplegenomes.RAST.CDS.2563

89. glycerol 3 phosphate acyltransferase C18 1 (R_rxn08552), EC 2.3.1.15
   2 H+ + Glycerol 3-phosphate + Cis-octadec-11-enoyl-[acyl-carrier protein] (n-C18:1) -> ACP + 1-octadec-11-enoyl-sn-glycerol 3-phosphate  (cytosol)
   Genes: Shewanella_sp._S7_bc7__testmultiplegenomes.RAST.CDS.2365

90. 1 octadec 7 enoyl sn glycerol 3 phosphate O acyltransferase n C18 1 (R_rxn08089), EC 2.3.1.51
   H+ + 1-octadec-11-enoyl-sn-glycerol 3-phosphate + Cis-octadec-11-enoyl-[acyl-carrier protein] (n-C18:1) -> ACP + 1,2-dioctadec-11-enoyl-sn-glycerol 3-phosphate  (cytosol)
   Genes: Shewanella_sp._S7_bc7__testmultiplegenomes.RAST.CDS.1913

91. RXN 5741c (R_rxn08022), EC 6.2.1.20, 6.2.1.47
   ATP + ACP + Octanoate (n-C8:0) -> H+ + Diphosphate + AMP + Octanoyl-ACP (n-C8:0ACP)  (cytosol)
   Genes: Shewanella_sp._S7_bc7__testmultiplegenomes.RAST.CDS.2783

92. diacylglycerol kinase n C18 1 (R_rxn08300), EC 2.7.1.107
   ATP + 1,2-Diacyl-sn-glycerol (dioctadec-11-enoyl, n-C18:1) <-> ADP + 1,2-dioctadec-11-enoyl-sn-glycerol 3-phosphate  (cytosol)
   Genes: Shewanella_sp._S7_bc7__testmultiplegenomes.RAST.CDS.4491

93. CDP diacylglycerol synthetase n C18 1 (R_rxn08312), EC 2.7.7.41
   CTP + 1,2-dioctadec-11-enoyl-sn-glycerol 3-phosphate -> H+ + Diphosphate + CDP-1,2-dioctadec-11-enoylglycerol  (cytosol)
   Genes: Shewanella_sp._S7_bc7__testmultiplegenomes.RAST.CDS.4105

94. Phosphatidylglycerol synthase n C18 1 (R_rxn09114), EC 2.7.8.5
   Glycerol 3-phosphate + CDP-1,2-dioctadec-11-enoylglycerol <-> CMP + Phosphatidylglycerophosphate (dioctadec-11-enoyl, n-C18:1)  (cytosol)
   Genes: Shewanella_sp._S7_bc7__testmultiplegenomes.RAST.CDS.718

95. phosphatidylglycerol phosphate phosphatase periplasm n C18 1 (R_rxn09107), EC 3.1.3.27
   H2O + Phosphatidylglycerophosphate (dioctadec-11-enoyl, n-C18:1) -> H+ + Phosphate + Phosphatidylglycerol (dioctadec-11-enoyl, n-C18:1)  (cytosol)
   Genes: Shewanella_sp._S7_bc7__testmultiplegenomes.RAST.CDS.1286 or Shewanella_sp._S7_bc7__testmultiplegenomes.RAST.CDS.2152

96. Phosphatidylserine syntase n C18 1 (R_rxn09211), EC 2.7.8.8
   L-Serine + CDP-1,2-dioctadec-11-enoylglycerol -> 2 H+ + CMP + Phosphatidylserine (dioctadec-11-enoyl, n-C18:1)  (cytosol)
   Genes: Shewanella_sp._S7_bc7__testmultiplegenomes.RAST.CDS.389 or Shewanella_sp._S7_bc7__testmultiplegenomes.RAST.CDS.3736

97. Phosphatidylserine decarboxylase n C18 1 (R_rxn09203), EC 4.1.1.65
   2 H+ + Phosphatidylserine (dioctadec-11-enoyl, n-C18:1) -> CO2 + Phosphatidylethanolamine (dioctadec-11-enoyl, n-C18:1)  (cytosol)
   Genes: Shewanella_sp._S7_bc7__testmultiplegenomes.RAST.CDS.1893

98. Lysophospholipase L1 2 acylglycerophosphotidate n C18 1 periplasm (R_rxn08802), EC 3.1.1.5
   H2O + 1-octadec-11-enoyl-sn-glycerol 3-phosphate <-> 2 H+ + Glycerol 3-phosphate + Octadecenoate (n-C18:1)  (cytosol)
   Genes: Shewanella_sp._S7_bc7__testmultiplegenomes.RAST.CDS.2563

99. glycerol 3 phosphate dehydrogenase menaquinone 8 (R_rxn08557), EC 1.1.99.5
   Glycerol 3-phosphate + Menaquinone 8 -> Dihydroxyacetone phosphate + Menaquinol 8  (cytosol)
   Genes: Shewanella_sp._S7_bc7__testmultiplegenomes.RAST.CDS.3567

100. Glycerone phosphate phosphohydrolase (R_rxn00743), EC 3.1.3.1, 3.1.3.2
   H2O + Dihydroxyacetone phosphate -> Phosphate + Dihydroxyacetone  (cytosol)
   Genes: Shewanella_sp._S7_bc7__testmultiplegenomes.RAST.CDS.3396 or Shewanella_sp._S7_bc7__testmultiplegenomes.RAST.CDS.455

101. fumarate reductase (R_rxn08527), EC 1.3.99.1
   Fumarate + Menaquinol 8 <-> Succinate + Menaquinone 8  (cytosol)
   Genes: Shewanella_sp._S7_bc7__testmultiplegenomes.RAST.CDS.612 and Shewanella_sp._S7_bc7__testmultiplegenomes.RAST.CDS.613

102. dihydroorotic acid menaquinone 8 (R_rxn08336), EC 1.3.3.1
   dhor_S + Menaquinone 8 -> Orotate + Menaquinol 8  (cytosol)
   Genes: Shewanella_sp._S7_bc7__testmultiplegenomes.RAST.CDS.532

103. NADH dehydrogenase menaquinone 8 0 protons (R_rxn08971), EC 1.6.5.3
   H+ + NADH + Menaquinone 8 -> NAD+ + Menaquinol 8  (cytosol)
   Genes: Shewanella_sp._S7_bc7__testmultiplegenomes.RAST.CDS.3782

104. R02508 (R_rxn01816), EC 2.5.1.48
   H+ + Succinate + L-Cystathionine <-> L-Cysteine + O-Succinyl-L-homoserine  (cytosol)
   Genes: Shewanella_sp._S7_bc7__testmultiplegenomes.RAST.CDS.3167

105. Gly Cys aminopeptidase (R_rxn12844), EC 3.4.11.2
   H2O + glycys <-> Glycine + L-Cysteine  (cytosol)
   Genes: Shewanella_sp._S7_bc7__testmultiplegenomes.RAST.CDS.4099 or Shewanella_sp._S7_bc7__testmultiplegenomes.RAST.CDS.9 or (Shewanella_sp._S7_bc7__testmultiplegenomes.RAST.CDS.539 or Shewanella_sp._S7_bc7__testmultiplegenomes.RAST.CDS.3586) or (Shewanella_sp._S7_bc7__testmultiplegenomes.RAST.CDS.3549 or Shewanella_sp._S7_bc7__testmultiplegenomes.RAST.CDS.1249 or Shewanella_sp._S7_bc7__testmultiplegenomes.RAST.CDS.3548) or Shewanella_sp._S7_bc7__testmultiplegenomes.RAST.CDS.9 or Shewanella_sp._S7_bc7__testmultiplegenomes.RAST.CDS.3437

106. methionyl aminopeptidase (R_rxn12634)
   H2O + L glycinylglutamate <-> L-Glutamate + Glycine  (cytosol)
   Genes: Shewanella_sp._S7_bc7__testmultiplegenomes.RAST.CDS.4099 or Shewanella_sp._S7_bc7__testmultiplegenomes.RAST.CDS.9 or (Shewanella_sp._S7_bc7__testmultiplegenomes.RAST.CDS.3586 or Shewanella_sp._S7_bc7__testmultiplegenomes.RAST.CDS.539) or (Shewanella_sp._S7_bc7__testmultiplegenomes.RAST.CDS.3548 or Shewanella_sp._S7_bc7__testmultiplegenomes.RAST.CDS.3549 or Shewanella_sp._S7_bc7__testmultiplegenomes.RAST.CDS.1249) or Shewanella_sp._S7_bc7__testmultiplegenomes.RAST.CDS.9 or Shewanella_sp._S7_bc7__testmultiplegenomes.RAST.CDS.3437

107. 10 Formyltetrahydrofolate L glutamate ligase ADP forming (R_rxn01210), EC 6.3.2.12, 6.3.2.17
   ATP + L-Glutamate + 10-Formyltetrahydrofolate -> H+ + ADP + Phosphate + 10-Formyltetrahydrofolyl L-glutamate  (cytosol)
   Genes: Shewanella_sp._S7_bc7__testmultiplegenomes.RAST.CDS.894 and Shewanella_sp._S7_bc7__testmultiplegenomes.RAST.CDS.894

108. gamma glutamyltranspeptidase family protein (R_rxn02792), EC 2.3.2.2
   H+ + L-Glutamate + L-3-Cyanoalanine -> H2O + CO2 + Gamma-Glutamyl-3-aminopropiononitrile  (cytosol)
   Genes: Shewanella_sp._S7_bc7__testmultiplegenomes.RAST.CDS.1803 or Shewanella_sp._S7_bc7__testmultiplegenomes.RAST.CDS.790